# De Novo Triacylglycerol Biosynthesis TG(14:0/18:3(9Z,12Z,15Z)/18:0) (SMP0016764, PW017639)

Organism: Homo sapiens
Category: Metabolite Pathway / Metabolic

## Summary
A triglyceride (TG, triacylglycerol, TAG, or triacylglyceride) is an ester derived from glycerol and three fatty acids. Triglycerides are the main constituents of body fat in humans and other animals, as well as vegetable fat. They are also present in the blood to enable the bidirectional transference of adipose fat and blood glucose from the liver, and are a major component of human skin oils. (Wikipedia) De novo biosynthesis of triglycerides is also known as the phosphatidic acid pathway, and it is mainly associated with the liver and adipose tissue. All membrane-localized enzymes are coloured dark green in the image. First, dihydroxyacetone phosphate (or glycerone phosphate) from glycolysis is used by the cytosolic enzyme glycerol-3-phosphate dehydrogenase [NAD(+)] to synthesize sn-glycerol 3-phosphate. Second, the mitochondrial outer membrane enzyme glycerol-3-phosphate acyltransferase esterifies an acyl-group to the sn-1 position of sn-glycerol 3-phosphate to form 1-acyl-sn-glycerol 3-phosphate (lysophosphatidic acid or LPA). The next three steps are localized to the endoplasmic reticulum membrane. The enzyme 1-acyl-sn-glycerol-3-phosphate acyltransferase converts LPA into phosphatidic acid (1,2-diacyl-sn-glycerol 3-phosphate) by esterifying an acyl-group to the sn-2 position of the glycerol backbone. Next, magnesium-dependent phosphatidate phosphatase catalyzes the conversion of phosphatidic acid into diacylglycerol. Last, the enzyme diacylglycerol O-acyltransferase synthesizes triacylglycerol from diacylglycerol and a fatty acyl-CoA.

## Reactions and transport
1. NADH + Dihydroxyacetone phosphate + Hydrogen Ion => NAD + Glycerol 3-phosphate; catalysed by Glycerol-3-phosphate dehydrogenase [NAD(+)], cytoplasmic (GPD1)
2. Tetradecanoyl-CoA + Glycerol 3-phosphate => Coenzyme A + LPA(14:0/0:0); catalysed by Glycerol-3-phosphate acyltransferase 1, mitochondrial (GPAM)
3. alpha-Linolenoyl-CoA + LPA(14:0/0:0) => Coenzyme A + PA(14:0/18:3(9Z,12Z,15Z)); catalysed by 1-acyl-sn-glycerol-3-phosphate acyltransferase alpha (AGPAT1)
4. Water + PA(14:0/18:3(9Z,12Z,15Z)) => DG(14:0/18:3(9Z,12Z,15Z)/0:0) + Phosphate; catalysed by Phosphatidate phosphatase LPIN1 (LPIN1)
5. DG(14:0/18:3(9Z,12Z,15Z)/0:0) + Stearoyl-CoA => Coenzyme A + TG(14:0/18:3(9Z,12Z,15Z)/18:0); catalysed by Diacylglycerol O-acyltransferase 1 (DGAT1)

## Linked pathways
Glycolysis via Dihydroxyacetone phosphate

## Proteins
Glycerol-3-phosphate acyltransferase 1, mitochondrial (GPAM, Q9HCL2); Glycerol-3-phosphate dehydrogenase [NAD(+)], cytoplasmic (GPD1, P21695); 1-acyl-sn-glycerol-3-phosphate acyltransferase alpha (AGPAT1, Q99943); Diacylglycerol O-acyltransferase 1 (DGAT1, O75907); Phosphatidate phosphatase LPIN1 (LPIN1, Q14693)

## Metabolites
Coenzyme A; DG(14:0/18:3(9Z,12Z,15Z)/0:0); Dihydroxyacetone phosphate; Glycerol 3-phosphate; Hydrogen Ion; LPA(14:0/0:0); NAD; NADH; PA(14:0/18:3(9Z,12Z,15Z)); Phosphate; Stearoyl-CoA; TG(14:0/18:3(9Z,12Z,15Z)/18:0); Tetradecanoyl-CoA; Water; alpha-Linolenoyl-CoA

## References
PMID 18238778, PMID 21873652, PMID 16214399, PMID 8944226, PMID 24549054, PMID 7772607, PMID 14702039, PMID 17974005